Path2Models BMID000000142165: Glycine, serine and threonine metabolism
Organism: Chlamydia trachomatis IU888
10 reactions and 15 genes.
The model assigns no subsystems; reactions are grouped by the KEGG pathway of their KEGG reaction, so a group may be only a fragment of its pathway. Arrows are two-way because the pipeline did not curate directions.

- 3-phospho-D-glycerate ⇌ 2-phospho-D-glycerate in the intracellular. 2-Phospho-D-glycerate 2,3-phosphomutase (EC 5.4.2.1, 5.4.2.4), encoded by BN442_7321 or MetaCyc_GJU4_763_MONOMER.
- ATP + L-aspartate(1-) ⇌ 4-phosphonato-L-aspartic acid(2-) + ADP in the intracellular. ATP:L-aspartate 4-phosphotransferase (EC 2.7.2.4), encoded by BN442_3651 or MetaCyc_GJU4_383_MONOMER or MetaCyc_GJU4_713_MONOMER.
- H(+) + 4-phosphonato-L-aspartic acid(2-) + NADPH ⇌ L-aspartate 4-semialdehyde + NADP(+) + phosphate in the intracellular. L-Aspartate-4-semialdehyde:NADP+ oxidoreductase (phosphorylating) (EC 1.2.1.11), encoded by BN442_3661 or MetaCyc_GJU4_384_MONOMER.
- H(+) + L-aspartate 4-semialdehyde + NADPH ⇌ L-homoserine zwitterion + NADP(+) in the intracellular. L-homoserine:NADP+ oxidoreductase (EC 1.1.1.3), encoded by MetaCyc_GJU4_383_MONOMER.
- H(+) + NADH(2-) + lipoylprotein ⇌ dihydrolipoylprotein + NAD(+) in the intracellular. dihydrolipoylprotein:NAD+ oxidoreductase (EC 1.8.1.4), encoded by BN442_5651.
- NH4(+) + dihydrolipoylprotein + (6R)-5,10-methylenetetrahydrofolate ⇌ (6S)-5,6,7,8-tetrahydrofolate + S(8)-aminomethyldihydrolipoylprotein in the intracellular. S-aminomethyldihydrolipoylprotein:(6S)-tetrahydrofolate aminomethyltransferase (ammonia-forming) (EC 2.1.2.10), encoded by BN442_4381.
- (6R)-5,10-methylenetetrahydrofolate + H2O + glycine ⇌ L-serine + (6S)-5,6,7,8-tetrahydrofolate in the intracellular. 5,10-Methylenetetrahydrofolate:glycine hydroxymethyltransferase (EC 2.1.2.1), encoded by BN442_4381 or MetaCyc_GJU4_458_MONOMER.
- H(+) + CMP + 3-sn-phosphatidyl-L-serine ⇌ a CDP-diacylglycerol + L-serine in the intracellular. CDP-diacylglycerol:L-serine 3-phosphatidyltransferase (EC 2.7.8.8), encoded by BN442_8391 or MetaCyc_GJU4_879_MONOMER.
- H2O + D-glyceraldehyde 3-phosphate + L-tryptophan zwitterion ⇌ L-serine + (1S,2R)-1-C-(indol-3-yl)glycerol 3-phosphate(2-) in the intracellular. L-serine hydro-lyase [adding 1-C-(indol-3-yl)glycerol 3-phosphate; L-tryptophan and glyceraldehyde-3-phosphate-forming] (EC 4.2.1.20), encoded by BN442_1691 or BN442_1701 or MetaCyc_GJU4_176_MONOMER.
- L-serine + glyoxylate ⇌ glycine + 3-hydroxypyruvate in the intracellular. L-Serine:glyoxylate aminotransferase (EC 2.6.1.45), encoded by BN442_4381.

Genes: BN442_7321, MetaCyc_GJU4_763_MONOMER, BN442_3651, MetaCyc_GJU4_383_MONOMER, MetaCyc_GJU4_713_MONOMER, BN442_4381, MetaCyc_GJU4_458_MONOMER, BN442_3661, MetaCyc_GJU4_384_MONOMER, BN442_5651, BN442_8391, MetaCyc_GJU4_879_MONOMER, BN442_1691, BN442_1701, MetaCyc_GJU4_176_MONOMER